2702.445 (emmamglass/bacterialvaginosis_interactions): Reactions with no subsystem
Organism: Gardnerella vaginalis
101 reactions and 31 genes.
The model names genes by KEGG entries, such as gvg:HMPREF0421_20896. These are probably homologs, not this organism's own genes.

1. (S)-2-Acetolactate pyruvate-lyase (carboxylating) (rxn34626_c), EC 2.2.1.6
   2-Hydroxyethyl-ThPP + Pyruvate ⇌ TPP + (2S)-2-hydroxy-2-methyl-3-oxobutanoate  (cytosol)
   Genes: gvg:HMPREF0421_20896

2. (S)-2-Aceto-2-hydroxybutanoate pyruvate-lyase (carboxylating) (rxn31792_c), EC 2.2.1.6
   2-Oxobutyrate + 2-Hydroxyethyl-ThPP ⇌ 2-Aceto-2-hydroxybutanoate + TPP  (cytosol)
   Genes: gvg:HMPREF0421_20896

3. 2-Acetolactate pyruvate-lyase (carboxylating) (rxn33391_c), EC 2.2.1.6
   Pyruvate + 2-Hydroxyethyl-ThPP ⇌ TPP + ALCTT  (cytosol)
   Genes: gvg:HMPREF0421_20896

4. Lumped Isoleucine Synthesis (rxn33937_c), EC 1.1.1.86, 4.2.1.9
   NADPH + H+ + 2-Aceto-2-hydroxybutanoate ⇌ H2O + NADP + 3MOP  (cytosol)

5. rxn44514_c
   (2R)-2,3-dihydroxy-3-methylbutanoate + NAD(P)+ ⇌ H+ + (2S)-2-hydroxy-2-methyl-3-oxobutanoate + NADH-P-OR-NOP  (cytosol)

6. Nitric Oxide,Nad(P)H:Oxygen Oxidoreductase (rxn20769_c), EC 1.14.12.17
   2 O2 + 2 NO + NADH-P-OR-NOP ⇌ H+ + 2 Nitrate + NAD(P)+  (cytosol)

7. Nitrite:Nitrite Oxidoreductase (rxn16597_c), EC 1.7.6.1
   3 Nitrite ⇌ Nitrate + 2 NO + H2O + H+  (cytosol)

8. rxn40643_c, EC 1.14.14.47
   4 O2 + 2 L-Arginine + 4 H+ + 3 Reduced-flavodoxins ⇌ 4 H2O + 2 Citrulline + 2 NO + 3 Oxidized-flavodoxins  (cytosol)

9. 4-Aminobenzoate Hydroxylase (rxn18920_c), EC 1.14.13.27
   O2 + 2 H+ + ABEE + NADH-P-OR-NOP ⇌ H2O + CO2 + p-Aminophenol + NAD(P)+  (cytosol)

10. O3-Acetyl-L-serine acetate-lyase (adding hydrogen sulfide) (rxn33241_c), EC 2.5.1.47, 2.5.1.49
   H2S2O3 + O-Acetyl-L-serine + trdrd ⇌ Acetate + Sulfite + L-Cysteine + H+ + trdox  (cytosol)
   Genes: pfla:Pflav_073950

11. Hydrogen Sulfide Nadp Oxidoreductase (rxn31408_c)
   3 H2O + NADP + H2S ⇌ NADPH + 5 H+ + Sulfite  (cytosol)

12. Protein biosynthesis (protein_rxn)
   0.5 L-Alanine + 0.25 L-Arginine + 0.5 L-Asparagine + 0.5 L-Aspartate + 0.05 L-Cysteine + 0.25 L-Glutamine + 0.5 L-Glutamate + 0.5 Glycine + 0.05 L-Histidine + 0.5 L-Isoleucine + 0.5 L-Leucine + 0.5 L-Lysine + 0.25 L-Methionine + 0.5 L-Phenylalanine + 0.25 L-Proline + 0.5 L-Serine + 0.5 L-Threonine + 0.05 L-Tryptophan + 0.25 L-Tyrosine + 0.5 L-Valine + H2O + 20 ATP → Protein biosynthesis + 20 ADP + 20 Phosphate  (cytosol)

13. Biomass Reaction (biomass_GmPos)
   0.4 Protein biosynthesis + 0.15 RNA transcription + 0.05 DNA replication + 0.05 Lipid + 0.2 Cell Wall polymer + 0.2 Cofactor Pool + 20 H2O + 20 ATP → Biomass + 20 ADP + 20 Phosphate  (cytosol)

14. biotin synthase (ala-L producing) (rxn10089_c)
   L-Cysteine + Dethiobiotin → L-Alanine + 2 H+ + BIOT  (cytosol)

15. N-Acetylmuramoyl-Ala amidohydrolase (rxn02875_c), EC 3.5.1.28
   N-Acetylmuramoyl-Ala + H2O ⇌ N-Acetyl-D-muramoate + L-Alanine  (cytosol)
   Genes: aft:BBF96_05200 or lpar:FAM21731_01288 or cth:Cthe_0605 or aur:HMPREF9243_1865

16. aminopeptidase (ala-gln) (rxn30241_c)
   L-ala-L-gln + H2O ⇌ L-Alanine + L-Glutamine  (cytosol)

17. aminopeptidase (met-ala) (rxn30247_c)
   L-met-L-ala + H2O ⇌ L-Alanine + L-Methionine  (cytosol)

18. aminopeptidase (ala-his) (rxn30239_c)
   L-ala-L-his + H2O ⇌ L-Histidine + L-Alanine  (cytosol)

19. aminopeptidase (ala-leu) (rxn30240_c)
   L-ala-L-leu + H2O ⇌ L-Alanine + L-Leucine  (cytosol)

20. Cofactor Pool (cofactor_rxn)
   0.005 BIOT + 0.005 PAN + 0.005 ABEE + 0.005 Mn2+ + 0.005 Ca2+ + 0.005 Fe2+ + 0.005 Pyridoxol + 0.005 Folate + 0.005 Nicotinamide + 0.005 Riboflavin + 0.005 Thiamin + 0.005 Co2+ + 0.005 Mg + 0.005 Na+ + 0.005 K+ + 0.005 Cl- + 0.005 Acetyl-CoA + 0.0005 CoA + 0.0005 FAD + 0.005 NAD + 0.005 NADH + 0.005 NADP + 0.005 NADPH + 0.005 ATP + 0.005 ADP + 0.5 Phosphate + 0.005 PPi + 0.005 GTP + 0.005 GDP → Cofactor Pool  (cytosol)

21. Pled (rxn26310_c), EC 2.7.7.65
   2 GTP ⇌ cdiGMP + 2 PPi + 2 H+  (cytosol)
   Genes: mbu:Mbur_1899 or cap:CLDAP_13880 or dto:TOL2_C38020 or pcay:FRD00_28285 or bmx:BMS_2753

22. Glucose 6-Phosphate Dehydrogenase (G6P-A) (rxn35355_c), EC 1.1.1.49
   6-O-phosphonato-alpha-D-glucopyranose + NADP ⇌ NADPH + H+ + 6-phospho-D-glucono-1-5-lactone  (cytosol)
   Genes: gvg:HMPREF0421_21326 or gva:HMPREF0424_0185

23. ATP:adenylylsulfate 3'-phosphotransferase (rxn03372_c), EC 2.7.1.25
   Adenylylselenate + ATP ⇌ 3'-Phosphoadenylylselenate + ADP + H+  (cytosol)
   Genes: rpe:RPE_1761 or gak:X907_0578

24. Os03g0599800 protein (rxn21936_c), EC 5.4.99.30
   UDP-L-arabinofuranose ⇌ UDP-L-arabinose  (cytosol)
   Genes: lacy:A4V08_23345

25. tRNA-guanine:queuine tRNA-ribosyltransferase (rxn06485_c), EC 2.4.2.29
   Base Q + tRNA guanine ⇌ tRNA queuine + Guanine  (cytosol)
   Genes: gvh:HMPREF9231_0066

26. Fructokinase (rxn33497_c), EC 2.7.1.1, 2.7.1.4
   ATP + D-Fructose ⇌ ADP + H+ + D-fructose-6-phosphate  (cytosol)
   Genes: gvh:HMPREF9231_0350

27. ATP:N-acetyl-D-glucosamine 1-phosphotransferase (rxn15882_c), EC 2.7.1.162
   ATP + N-Acetyl-beta-D-glucosamine ⇌ 2-acetamido-2-deoxy-1-O-phosphonato-alpha-D-glucopyranose + ADP + H+  (cytosol)
   Genes: mro:MROS_1678 or cgrn:4412665_01849

28. Cyanoglycoside glucohydrolase (rxn32425_c), EC 3.2.1.21
   Cyanoglycoside + H2O ⇌ Cyanohydrin + D-Glucose  (cytosol)
   Genes: now:GBF35_11770

29. R05617_c (rxn31476_c)
   14 Farnesylfarnesylgeraniol + 37 1-4-Dihydroxy-2-naphthoate ⇌ 47 2dmmq7 + 27 CO2 + 14 PPi + 135 H+  (cytosol)
   Genes: gvh:HMPREF9231_0993

30. Monocarboxylic acid amide amidohydrolase (rxn06522_c), EC 3.5.1.4
   Monocarboxylic acid amide + H2O ⇌ Carboxylic acid + NH3  (cytosol)
   Genes: lagg:B0E33_10030

31. CTP:tRNA cytidylyltransferase (rxn16221_c), EC 2.7.7.72
   tRNA with a 3' cytidine + CTP ⇌ tRNA with a 3' CC + PPi + H+  (cytosol)
   Genes: scd:Spica_1403

32. ATP:tRNA adenylyltransferase (rxn16223_c), EC 2.7.7.72
   tRNA with a 3' CC + ATP ⇌ tRNA with a 3' CCA end + PPi + H+  (cytosol)
   Genes: scd:Spica_1403

33. dTDPglucose 4-epimerase (rxn32605_c), EC 5.1.3.2
   dTDPglucose ⇌ dTDP-galactose  (cytosol)
   Genes: gva:HMPREF0424_1119

34. Alpha-Amylase, Amy3, Putative / 1,4-Alpha-D-Glucan Glucanohydrolase, Putative (rxn31228_c), EC 3.2.1.1
   Starch ⇌ Dextrin  (cytosol)
   Genes: gvg:HMPREF0421_20243

35. Atp:L-Selenomethione S-Adenosyltransferase (rxn03264_c), EC 2.5.1.6
   H2O + ATP + Selenomethionine ⇌ Se-Adenosylselenomethionine + Phosphate + PPi + H+  (cytosol)
   Genes: gvh:HMPREF9231_0802

36. Se-Adenosylselenohomocysteine hydrolase (rxn03378_c), EC 3.3.1.1
   Se-Adenosylselenohomocysteine + H2O ⇌ Selenohomocysteine + Adenosine  (cytosol)
   Genes: gvh:HMPREF9231_1173

37. diacylglycerol kinase (n-C14:0) (rxn08295_c), EC 2.7.1.107
   1,2-Diacyl-sn-glycerol ditetradecanoyl + ATP ⇌ 1,2-ditetradecanoyl-sn-glycerol 3-phosphate + ADP  (cytosol)

38. 1-tetradecanoyl-sn-glycerol 3-phosphate O-acyltransferase (n-C14:0) (rxn08084_c), EC 2.3.1.51
   1-tetradecanoyl-sn-glycerol 3-phosphate + H+ + Myristoyl-ACP ⇌ 1,2-ditetradecanoyl-sn-glycerol 3-phosphate + ACP  (cytosol)

39. glycerol-3-phosphate acyltransferase (C14:0) (rxn08547_c), EC 2.3.1.15
   Glycerol-3-phosphate + Myristoyl-ACP ⇌ ACP + 1-tetradecanoyl-sn-glycerol 3-phosphate  (cytosol)

40. acyl-[acyl-carrier-protein] synthetase  (n-C8:0) (rxn08022_c), EC 6.2.1.20, 6.2.1.47
   octanoate + ATP + ACP ⇌ PPi + AMP + H+ + Octanoyl-ACP  (cytosol)

41. CDP-Diacylglycerol pyrophostatase (n-C14:0) (rxn08200_c), EC 3.6.1.26
   CDP-1,2-ditetradecanoylglycerol + H2O ⇌ CMP + H+ + 1,2-ditetradecanoyl-sn-glycerol 3-phosphate  (cytosol)

42. Sodium Pump (rxn18910_c), EC 3.6.3.9, 7.2.2.l
   H2O [extracellular] + 2 K+ [extracellular] + 3 Na+ [extracellular] + ATP [cytosol] ⇌ 2 K+ [cytosol] + 3 Na+ [cytosol] + ADP [cytosol] + Phosphate [cytosol] + H+ [cytosol]

43. Phosphatidylglycerol synthase (n-C16:0) (rxn09111_c), EC 2.7.8.5
   CDP-1,2-dihexadecanoylglycerol + Glycerol-3-phosphate ⇌ Phosphatidylglycerophosphate dihexadecanoyl + CMP  (cytosol)

44. Lipid composition (lipid_rxn)
   0.005 Diglucosyl-1,2 dipalmitoylglycerol + 0.005 Monoglucosyl-1,2 dipalmitoylglycerol + 0.005 Phosphatidylglycerophosphate ditetradecanoyl + 0.005 Phosphatidylglycerophosphate dihexadecanoyl + 0.005 Phosphatidylglycerol dioctadecanoyl + 0.005 Diglucosyl-1,2 dimyristoylglycerol + 0.005 Monoglucosyl-1,2 dimyristoylglycerol → Lipid  (cytosol)

45. Teichoic acid biosynthesis (teichoicacid_rxn)
   N-Acetyl-beta-D-mannosaminyl-1,4-N-acetyl-D- glucosaminyldiphosphoundecaprenol + CDPglycerol → CMP + Teichoic acid  (cytosol)

46. Gram positive cell wall biosynthesis (GmPos_cellwall)
   0.05 Teichoic acid + 1.5 generic peptidoglycan (mass) → Cell Wall polymer  (cytosol)

47. AcylCarrierProteinSynthase (rxn21132_c)
   H2O + CoA → Adenosine 3-5-bisphosphate + 2 H+ + Phosphopantetheine  (cytosol)

48. 3'(2'),5'-BISPHOSPHATE-NUCLEOTIDASE-RXN (rxn32810_c), EC 3.1.3.7
   H2O + Adenosine 3-5-bisphosphate → Phosphate + AMP  (cytosol)
   Genes: kst:KSMBR1_2007 or dal:Dalk_2742 or gvg:HMPREF0421_20492

49. pantetheine-4'-phosphate phosphohydrolase (rxn40478_c)
   H2O + Phosphopantetheine → Phosphate + Pantetheine  (cytosol)

50. CDP-Diacylglycerol pyrophostatase (n-C16:0) (rxn08202_c), EC 3.6.1.26
   CDP-1,2-dihexadecanoylglycerol + H2O ⇌ 1,2-dihexadecanoyl-sn-glycerol 3-phosphate + CMP + H+  (cytosol)

51. palmitoyl-1-acylglycerol-3-phosphate O-acyltransferase (rxn10211_c), EC 2.3.1.51
   1-hexadecanoyl-sn-glycerol 3-phosphate + Palmitoyl-CoA ⇌ CoA + 1,2-dihexadecanoyl-sn-glycerol 3-phosphate  (cytosol)

52. diacylglycerol kinase (n-C16:0) (rxn34879_c), EC 2.7.1.107
   1,2-Diacyl-sn-glycerol dihexadecanoyl + ATP ⇌ ADP + 1,2-dihexadecanoyl-sn-glycerol 3-phosphate  (cytosol)

53. 5',5'''-P-1,P-4-tetraphosphate phosphorylase (rxn12854_c)
   ADP + GTP + H+ ⇌ H2O + Phosphate + AppppA  (cytosol)

54. Malonyl Coa 4 Coumaroyl Coa Malonyltransferase Cyclizing (rxn31420_c)
   27 4-Coumaroyl-CoA + 38 H+ + 31 Malonyl-CoA ⇌ 21 Isosalipurpol + 58 CoA + 21 CO2  (cytosol)

55. rxn45467_c, EC 1.14.14.40
   2 Red-NADPH-Hemoprotein-Reductases + 2 O2 + L-Phenylalanine ⇌ N-Benzylformamide + 2 Flavin + 3 H2O + CO2 + 2 H+  (cytosol)

56. UDP-N-acetylmuramate:L-alanyl-gamma-D-glutamyl-meso-diaminopimelate-D-alanine ligase (rxn09360_c)
   ATP + UDP-MurNAc + L-alanine-D-glutamate-meso-2,6-diaminoheptanedioate-D-alanine ⇌ UDP-N-acetylmuramoyl-L-alanyl-D-gamma-glutamyl-meso-2,6-diaminopimelate-D-alanine + ADP + Phosphate + H+  (cytosol)

57. UDP-N-acetylmuramoyl-L-alanyl-D-gamma-glutamyl-meso-2,6-diaminopimelate-D-alanine L,D-carboxypeptidase (rxn09359_c)
   UDP-N-acetylmuramoyl-L-alanyl-D-gamma-glutamyl-meso-2,6-diaminopimelate-D-alanine + H2O ⇌ D-Alanine + UDP-N-acetylmuramoyl-L-alanyl-D-gamma-glutamyl-meso-2-6-diaminopimelate  (cytosol)

58. myristoyl-UDP-glucosyltransferase (monoglucosyl) (rxn10281_c)
   UDP-glucose + 1,2-Diacyl-sn-glycerol ditetradecanoyl ⇌ Monoglucosyl-1,2 dimyristoylglycerol + UDP  (cytosol)

59. myristoyl-UDP-glucosyltransferase (diglucosyl) (rxn10272_c)
   UDP-glucose + Monoglucosyl-1,2 dimyristoylglycerol ⇌ Diglucosyl-1,2 dimyristoylglycerol + UDP  (cytosol)

60. rxn47401_c
   GTP + H+ + dTMP ⇌ dTDP + GDP  (cytosol)

61. NAD kinase (dTTP) (rxn10060_c), EC 2.7.1.23
   NAD + TTP ⇌ NADP + H+ + dTDP  (cytosol)

62. Decaprenyl diphosphate synthase (rxn39069_c)
   7 Isopentenyldiphosphate + Farnesyldiphosphate ⇌ (E,E,E,E,E,E,E,Z,Z) Decaprenyl diphosphate + 7 PPi + 7 H+  (cytosol)

63. undecaprenyl-diphosphate synthase (rxn30323_c)
   (E,E,E,E,E,E,E,Z,Z) Decaprenyl diphosphate + Isopentenyldiphosphate ⇌ PPi + H+ + Bactoprenyl diphosphate  (cytosol)

64. (E)-Octaprenyl-Diphosphate:Isopentenyl-Diphosphate Octaprenyltranstransferase (rxn05028_c), EC 2.5.1.-, 2.5.1.84, 2.5.1.85
   Isopentenyldiphosphate + Farnesylfarnesylgeraniol → Solanesyl diphosphate + PPi + H+  (cytosol)

65. OPPSYN-RXN (rxn38904_c), EC 2.5.1.-
   Isopentenyldiphosphate + Solanesyl diphosphate → PPi + H+ + (2E,6E,10E,14E,18E,22E,26E,30E,34E)-3,7,11,15,19,23,27,31,35,39-decamethyltetraconta-2,6,10,14,18,22,26,30,34,38-decaen-1-yl diphosphate  (cytosol)

66. undecaprenyl-diphosphate synthase (rxn30322_c)
   (2E,6E,10E,14E,18E,22E,26E,30E,34E)-3,7,11,15,19,23,27,31,35,39-decamethyltetraconta-2,6,10,14,18,22,26,30,34,38-decaen-1-yl diphosphate + Isopentenyldiphosphate → PPi + H+ + Bactoprenyl diphosphate  (cytosol)

67. Phosphatidylglycerol synthase (n-C14:0) (rxn09109_c), EC 2.7.8.5
   CDP-1,2-ditetradecanoylglycerol + Glycerol-3-phosphate ⇌ Phosphatidylglycerophosphate ditetradecanoyl + CMP  (cytosol)

68. Glycerol-3-Phosphate: Acyl-Coa Acyltransferase (16:0) (rxn10202_c), EC 2.3.1.15
   H+ + Glycerol-3-phosphate + Palmitoyl-CoA ⇌ CoA + 1-hexadecanoyl-sn-glycerol 3-phosphate  (cytosol)

69. Phospholipase A1 (phosphatidylglycerol, n-C18:0) (periplasm) (rxn09142_c), EC 3.1.1.32
   Phosphatidylglycerol dioctadecanoyl + H2O ⇌ H+ + ocdca + 2-Acyl-sn-glycero-3-phosphoglycerol octadecanoyl  (cytosol)

70. Lysophospholipase L2 (2-acylglycerophosphoglycerol, n-C18:0) (rxn08850_c), EC 3.1.1.5
   2-Acyl-sn-glycero-3-phosphoglycerol octadecanoyl + H2O ⇌ Glycerophosphoglycerol + H+ + ocdca  (cytosol)

71. Peptidoglycan synthesis (peptidoglycan_rxn)
   Undecaprenyl-diphospho-N-acetylmuramoyl-(N-acetylglucosamine)-L-alanyl-gamma-D-glutamyl-L-lysyl-D-alanyl-D-alanine + Undecaprenyl-diphospho-N-acetylmuramoyl--N-acetylglucosamine-L-ala-D-glu-meso-2-6-diaminopimeloyl-D-ala-D-ala + 4 ATP + H2O → generic peptidoglycan (mass) + Bactoprenyl diphosphate + 0.5 D-Alanine + 4 ADP + 4 Phosphate  (cytosol)

72. Protoporphyrinogen oxidase (rxn28460_c), EC 1.3.3.4
   3 O2 + 6 H+ + ProtoporphyrinogenIX ⇌ 6 H2O + Protoporphyrin  (cytosol)

73. protoporphyrinogen oxidase anaerobic (rxn13893_c)
   ProtoporphyrinogenIX ⇌ 6 H+ + Protoporphyrin  (cytosol)

74. Fatty acid oxidation (octadecenoate) (rxn10643_c)
   octadecenoate + 8 H2O + ATP + 8 NAD + 9 CoA + 7 FAD ⇌ 8 NADH + PPi + AMP + 9 Acetyl-CoA + 9 H+ + 7 FADH2  (cytosol)

75. fatty acid oxidation (tetradecansoyl-CoA), peroxisomal (rxn09463_c)
   Lignoceroyl-CoA + 3 H2O + 3 NAD + 3 O2 + 3 CoA ⇌ 3 NADH + 3 Acetyl-CoA + 3 H2O2 + 3 H+ + strcoa  (cytosol)

76. Fatty acid oxidation (double bond on odd num. carbon), peroxisomal (rxn09471_c)
   6 H2O + 6 NAD + 5 O2 + 6 CoA + Tetradecenoyl-CoA ⇌ 6 NADH + 7 Acetyl-CoA + 5 H2O2 + 7 H+  (cytosol)

77. Threonine dehydrogenase (rxn13847_c)
   Acetyl-CoA + Glycine + H2 → CoA + L-Threonine  (cytosol)

78. Lumped Ornithine Synthesis (rxn33990_c), EC 1.2.1.38, 2.3.1.11, 2.6.1.11
   H2O + ATP + NADPH + Acetyl-CoA + 2 L-Glutamate → NADP + ADP + Phosphate + CoA + 2-Oxoglutarate + Acetate + 2,5-Diaminopentanoate  (cytosol)

79. ornithine carbamoyltransferase (rxn30043_c), EC 2.1.3.3
   2,5-Diaminopentanoate + Carbamoylphosphate → Phosphate + H+ + Citrulline  (cytosol)

80. stearoyl-CoA desaturase (n-C18:0CoA -> n-C18:1CoA) (rxn09458_c)
   strcoa + NADPH + O2 + 2 H+ ⇌ Octadecenoyl-CoA + 2 H2O + NADP  (cytosol)

81. fatty-acid--CoA ligase (octadecenoate) (rxn09448_c)
   ATP + CoA + octadecenoate ⇌ PPi + AMP + Octadecenoyl-CoA  (cytosol)

82. Urishiol Oxidase (rxn39004_c), EC 1.10.3.2
   O2 + 4 Catechol + Quinol → 5 (4-hydroxyphenyl)oxidanyl + 2 H2O + H+  (cytosol)

83. Hydrogen-sulfide:ferredoxin oxidoreductase (rxn11987_c), EC 1.8.7.1
   3 H2O + Selenide + 6 Oxidizedferredoxin ⇌ 7 H+ + Selenite + 6 Reducedferredoxin  (cytosol)

84. Hydrogen selenide:NADP+ oxidoreductase (rxn06418_c), EC 1.8.1.2
   3 H2O + 3 NADPH + Selenide ⇌ 3 NADP + 10 H+ + Selenite  (cytosol)

85. fatty-acid--CoA ligase (n-C24:0), peroxisomal (rxn09446_c)
   ATP + CoA + tetracosanoate → Lignoceroyl-CoA + PPi + AMP + H+  (cytosol)

86. aminopeptidase (pro-gly) (rxn08133_c), EC 3.4.11.2
   L-Prolinylglycine + H2O → Glycine + 2 H+ + L-Proline  (cytosol)

87. Glycine:oxaloacetate aminotransferase (rxn00276_c), EC 2.6.1.35
   Oxaloacetate + Glycine ⇌ Glyoxalate + L-Aspartate  (cytosol)

88. L-Aspartate:ammonia ligase (ADP-forming) (rxn00339_c), EC 6.3.1.4
   ATP + NH3 + L-Aspartate → L-Asparagine + ADP + Phosphate + H+  (cytosol)

89. L-aspartate oxidase (rxn13812_c)
   FAD + L-Aspartate + Glycerone-phosphate → 2 H2O + Phosphate + H+ + FADH2 + Quinolinate  (cytosol)

90. Nicotinate Nucleotide Pyrophosphate Phosphoribosyltransferase Carboxylating (rxn31437_c)
   3 Quinolinate + H+ + 5 PRPP → 6 PPi + 13 CO + 3 Nicotinate ribonucleotide  (cytosol)

91. Aldehyde Dehydrogenase [Nad(P)+] (rxn36496_c), EC 1.2.1.5
   octanoate + NADPH → alpha-Tolualdehyde + H2O + NADP + 6 H+  (cytosol)

92. phenylacetaldoxime hydrolase (rxn37732_c)
   NH3 + H2O2 + alpha-Tolualdehyde → 2 H2O + H+ + (Z)-Phenylacetaldehyde oxime  (cytosol)

93. UTP:D-fructose-6-phosphate 1-phosphotransferase (rxn15065_c), EC 2.7.1.11
   UTP + 6-O-phosphonato-beta-D-fructofuranose ⇌ UDP + H+ + 1,6-di-O-phosphonato-beta-D-fructofuranose  (cytosol)

94. RNA transcription (rna_rxn)
   0.5 CTP + 0.5 UTP + 2 ATP + 0.5 GTP + H2O → RNA transcription + 2 ADP + 2 Phosphate + PPi  (cytosol)

95. Vanillin: NAD oxidoreductase (34dhbald) (rxn12681_c), EC 1.2.1.67
   Protocatechualdehyde + H2O + NAD ⇌ NADH + 2 H+ + Protocatechuate  (cytosol)

96. DNA replication (dna_rxn)
   dATP + 0.5 dCTP + TTP + 0.5 dGTP + 4 ATP + H2O → DNA replication + 4 ADP + 4 Phosphate + PPi  (cytosol)

97. rxn41598_c, EC 1.18.6.2
   40 H2O + 40 ATP + N2 + 12 Reduced-ferredoxins ⇌ 40 ADP + 40 Phosphate + 2 NH3 + 26 H+ + 3 H2 + 12 Oxidized-ferredoxins  (cytosol)

98. nitrogenase (rxn10580_c)
   32 H2O + 32 ATP + N2 + 8 ferredoxin (reduced) 2[4Fe-4S] ⇌ 32 ADP + 32 Phosphate + 2 NH3 + 22 H+ + H2 + 8 ferredoxin (oxidized) 2[4Fe-4S]  (cytosol)

99. indolepyruvate ferredoxin oxidoreductase (phenylpyvurate) (rxn10562_c)
   2 ferredoxin (oxidized) 2[4Fe-4S] + CoA + Phenylpyruvate ⇌ 2 ferredoxin (reduced) 2[4Fe-4S] + CO2 + H+ + Phenylacetyl-CoA  (cytosol)

100. palmitoyl-UDP-glucosyltransferase (monoglucosyl) (rxn10280_c)
   UDP-glucose + 1,2-Diacyl-sn-glycerol dihexadecanoyl ⇌ UDP + Monoglucosyl-1,2 dipalmitoylglycerol  (cytosol)

101. palmitoyl-UDP-glucosyltransferase (diglucosyl) (rxn10271_c)
   UDP-glucose + Monoglucosyl-1,2 dipalmitoylglycerol ⇌ UDP + Diglucosyl-1,2 dipalmitoylglycerol  (cytosol)

Genes: gvg:HMPREF0421_20896, pfla:Pflav_073950, mbu:Mbur_1899, cap:CLDAP_13880, dto:TOL2_C38020, pcay:FRD00_28285, bmx:BMS_2753, gvg:HMPREF0421_21326, gva:HMPREF0424_0185, aft:BBF96_05200, lpar:FAM21731_01288, cth:Cthe_0605, aur:HMPREF9243_1865, kst:KSMBR1_2007, dal:Dalk_2742, gvg:HMPREF0421_20492, rpe:RPE_1761, gak:X907_0578, lacy:A4V08_23345, gvh:HMPREF9231_0066, gvh:HMPREF9231_0350, mro:MROS_1678, cgrn:4412665_01849, now:GBF35_11770, gvh:HMPREF9231_0993, lagg:B0E33_10030, scd:Spica_1403, gva:HMPREF0424_1119, gvg:HMPREF0421_20243, gvh:HMPREF9231_0802, gvh:HMPREF9231_1173